AGORA2 Acinetobacter pittii ANC 3678: Reactions with no subsystem
Organism: Acinetobacter pittii ANC 3678
21 reactions and 14 genes.

1. ATP synthase (four protons for one ATP), periplasmatic (ATPS4pp)
   ADP [cytosol] + 4 H+ [periplasm] + phosphate [cytosol] => ATP [cytosol] + H2O [cytosol] + 3 H+ [cytosol]

2. cytochrome oxidase bd (ubiquinol-8: 2 protons), periplasmatic (CYTBDpp)
   2 H+ [cytosol] + 0.5 O2 [cytosol] + Ubiquinol-8 [cytosol] => H2O [cytosol] + 2 H+ [periplasm] + Ubiquinone-8 [cytosol]

3. FMNH2-dependent monooxygenase (FDMO), EC 1.14.14.5
   Reduced FMN + Isethionic acid + O2 => FMN + glycolaldehyde + H2O + H+ + Sulfite  (cytosol)
   Genes: F930_RS22055 or WP_005071784.1

4. FMNH2-dependent monooxygenase (methanesulfonate) (FDMO2), EC 1.14.14.34, 1.14.14.5, 1.14.14.
   Reduced FMN + methanesulfonate + O2 => formaldehyde + FMN + H2O + H+ + Sulfite  (cytosol)
   Genes: WP_005071784.1 or F930_RS22055

5. FMNH2-dependent monooxygenase (ethanesulfonate) (FDMO3)
   ethanesulfonate + Reduced FMN + O2 => Acetaldehyde + FMN + H2O + H+ + Sulfite  (cytosol)
   Genes: F930_RS22055 or WP_005071784.1

6. FMNH2-dependent monooxygenase (butanesulfonate) (FDMO4), EC 1.14.14.5
   butanesulfonate + Reduced FMN + O2 => Butanal + FMN + H2O + H+ + Sulfite  (cytosol)
   Genes: WP_005071784.1 or F930_RS22055

7. FMN-dependent monooxygenase (hexanesulfonate) (FDMO5)
   Reduced FMN + hexanesulfonate + O2 => FMN + H2O + H+ + hexanal + Sulfite  (cytosol)
   Genes: F930_RS22055 or WP_005071784.1

8. FMNH2-dependent monooxygenase (sulfoacetate) (FDMO6)
   Reduced FMN + O2 + sulfoacetate => FMN + glyoxylate + H2O + H+ + Sulfite  (cytosol)
   Genes: F930_RS22055 or WP_005071784.1

9. flavin reductase (NAD) (FLVRx), EC 1.5.1.36, 1.5.1.41
   H+ + NADH + Riboflavin => NAD+ + Reduced riboflavin  (cytosol)
   Genes: F930_RS11020

10. ferredoxin oxidoreductase (FRDOr), EC 1.18.1.2
   Reduced ferredoxin + NADP+ <=> Oxidized ferredoxin + H+ + NADPH  (cytosol)
   Genes: WP_002120057.1 or WP_005070924.1 or F930_RS13085 or F930_RS20785 or WP_002118187.1

11. hydrogenase (ubiquinone-8: 2 protons), periplasmatic (HYD1pp)
   Hydrogen [cytosol] + 2 H+ [cytosol] + Ubiquinone-8 [cytosol] => 2 H+ [periplasm] + Ubiquinol-8 [cytosol]

12. NADH dehydrogenase (ubiquinone-8 ) (NADH5), EC 1.6.5.3
   H+ + NADH + Ubiquinone-8 => NAD+ + Ubiquinol-8  (cytosol)
   Genes: F930_RS15520 or F930_RS11985

13. NADH dehydrogenase (ubiquinone-8 & 3.5 protons), periplasmatic (NADH6pp)
   4.5 H+ [cytosol] + NADH [cytosol] + Ubiquinone-8 [cytosol] => 3.5 H+ [periplasm] + NAD+ [cytosol] + Ubiquinol-8 [cytosol]

14. NADH dehydrogenase (demethylmenaquinone-8 & 0 protons) (NADH9), EC 1.6.5.3
   2-Demethylmenaquinone 8 + H+ + NADH => 2-Demethylmenaquinol 8 + NAD+  (cytosol)
   Genes: F930_RS15520 or F930_RS11985

15. nitrite Reductase (NADH) (NTRIR2x), EC 1.7.1.15
   5 H+ + 3 NADH + Nitrite => 2 H2O + 3 NAD+ + Ammonium  (cytosol)
   Genes: 1217673.3.1762_49.peg or 1217673.3.1763_49.peg

16. Nitrite reductase (NADP) (NTRIR2y), EC 1.7.1.4
   5 H+ + 3 NADPH + Nitrite => 2 H2O + 3 NADP+ + Ammonium  (cytosol)
   Genes: 1217673.3.1762_49.peg or 1217673.3.1763_49.peg

17. sn-glycerol 3-phosphate:quinone oxidoreductase (SNG3PQOR)
   Glycerol 3-phosphate + Chinone <=> Dihydroxyacetone phosphate + Hydroquinone  (cytosol)
   Genes: WP_005067619.1 or WP_002115297.1

18. Cytochrome oxidase, proton pump (Menaquinol), periplasmatic (CYOmqpp)
   4 H+ [cytosol] + Menaquinol 8 [cytosol] + 0.5 O2 [cytosol] => H2O [cytosol] + 4 H+ [periplasm] + Menaquinone 8 [cytosol]

19. NADH dehydrogenase (menaquinone-8 & 0 protons) (NADH10), EC 1.6.5.3
   H+ + Menaquinone 8 + NADH => Menaquinol 8 + NAD+  (cytosol)
   Genes: F930_RS11985 or F930_RS15520

20. cytochrome oxidase bd (menaquinol-8: 2 protons), periplasmatic (CYTBD2pp)
   2 H+ [cytosol] + Menaquinol 8 [cytosol] + 0.5 O2 [cytosol] => H2O [cytosol] + 2 H+ [periplasm] + Menaquinone 8 [cytosol]

21. bio1
   0.0030965 10-Formyltetrahydrofolate + 0.0030965 2-Demethylmenaquinone 8 + 0.0030965 5-Methyltetrahydrofolate + 0.0030965 acyl carrier protein + 0.025011 Peptidoglycan polymer (n subunits) + 0.0030965 Adenosylcobalamin + 0.42793 L-alanine + 0.0030965 S-Adenosyl-L-methionine + 0.2467 L-arginine + 0.20083 L-asparagine + 0.20083 L-aspartate + 40.1102 ATP + 0.0030965 calcium(2+) + 0.0030965 Chloride + 0.010648 cardiolipin (tetraoctadecanoyl, n-C18:0) + 0.010648 cardiolipin (14-methyl-hexadecanoyl, anteiso-C17) + 0.010648 cardiolipin (15-methyl-hexadecanoyl, iso-C17) + 0.0030965 CoA + 0.0030965 Co2+ + 0.025011 core oligosaccharide lipid A + 0.084104 CTP + 0.0030965 Cu2+ + 0.076147 L-cysteine + 0.019547 dATP + 0.012497 dCTP + 0.012497 dGTP + DNA replication + 0.02504 dTDP-L-rhamnose + 0.019547 dTTP + 0.0030965 FAD + 0.0030965 Fe2+ + 0.0030965 Fe3+ + 0.21909 L-glutamine + 0.21909 L-glutamate + 0.50987 Glycine + 0.0030965 Reduced glutathione + 0.13541 GTP + 35.5403 H2O + 0.079264 L-histidine + 0.2418 L-isoleucine + 0.0030965 potassium + 0.02504 KDO(2)-lipid IV(A) with laurate + 0.37539 L-leucine + 0.28544 L-lysine + 0.1278 L-methionine + 0.0030965 magnesium + 0.0030965 Mn2+ + 0.0030965 Menaquinone 8 + 0.0030965 NAD+ + 0.0030965 NADP+ + 0.010648 phosphatidylethanolamine (dioctadecanoyl, n-C18:0) + 0.010648 Phosphatidylethanolamine (14-methyl-hexadecanoyl, anteiso-C17) + 0.010648 Phosphatidylethanolamine (15-methyl-hexadecanoyl, iso-C17) + 0.010648 Phosphatidylglycerol (dioctadecanoyl, n-C18:0) + 0.010648 Phosphatidylglycerol (14-methyl-hexadecanoyl, anteiso-C17) + 0.010648 Phosphatidylglycerol (15-methyl-hexadecanoyl, iso-C17) + 0.15452 L-phenylalanine + 0.0030965 Protoheme + 0.18435 L-proline + Protein biosynthesis + 0.0030965 Putrescine + 0.0030965 Pyridoxal 5-phosphate + 0.0030965 Ubiquinone-8 + 0.0030965 Riboflavin + RNA transcription + 0.17946 L-serine + 0.0030965 Siroheme + 0.0030965 sulfate + 0.0030965 Spermidine + 0.0030965 5,6,7,8-Tetrahydrofolate + 0.0030965 Thiamine diphosphate + 0.21107 L-threonine + 0.047202 L-tryptophan + 0.12068 L-tyrosine + 0.025011 Undecaprenyl diphosphate + 0.090832 UTP + 0.35223 L-valine + 0.0030965 Zinc => 0.025011 Peptidoglycan polymer (n-1 subunits) + 40 ADP + 0.0030965 apoprotein + Produced biomass + 0.0030965 Cobinamide + 0.0030965 5,6-Dimethylbenzimidazole + 40 H+ + 39.9969 phosphate + 0.48461 Diphosphate  (cytosol)